# Ribosome - Lacticaseibacillus rhamnosus ATCC 8530
KEGG pathway lra03010
Organism: Lacticaseibacillus rhamnosus ATCC 8530 (Prokaryotes > Bacteria > Bacilli > Lacticaseibacillus)
Projected from a reference pathway through KEGG orthologs, so not all of it need apply to this organism.
Class: Genetic Information Processing > Translation

Genes:
- rplA (LRHK_2287): large subunit ribosomal protein L1 [K02863]
- rplJ (LRHK_2276): large subunit ribosomal protein L10 [K02864]
- rplK (LRHK_2288): large subunit ribosomal protein L11 [K02867]
- rplM (LRHK_2461): large subunit ribosomal protein L13 [K02871]
- rplN (LRHK_2488): large subunit ribosomal protein L14 [K02874]
- rplO (LRHK_2480): large subunit ribosomal protein L15 [K02876]
- rplP (LRHK_2491): large subunit ribosomal protein L16 [K02878]
- rplQ (LRHK_2473): large subunit ribosomal protein L17 [K02879]
- rplR (LRHK_2483): large subunit ribosomal protein L18 [K02881]
- rplS (LRHK_1610): large subunit ribosomal protein L19 [K02884]
- rplT (LRHK_1714): large subunit ribosomal protein L20 [K02887]
- rplU (LRHK_1661): large subunit ribosomal protein L21 [K02888]
- rplV (LRHK_2493): large subunit ribosomal protein L22 [K02890]
- rplW (LRHK_2496): large subunit ribosomal protein L23 [K02892]
- rplX (LRHK_2487): large subunit ribosomal protein L24 [K02895]
- rpmA (LRHK_1659): large subunit ribosomal protein L27 [K02899]
- rpmB (LRHK_1634): large subunit ribosomal protein L28 [K02902]
- rpmC (LRHK_2490): large subunit ribosomal protein L29 [K02904]
- rplC (LRHK_2498): large subunit ribosomal protein L3 [K02906]
- rpmD (LRHK_2481): large subunit ribosomal protein L30 [K02907]
- rpmE (LRHK_2653): large subunit ribosomal protein L31 [K02909]
- rpmF (LRHK_1360): large subunit ribosomal protein L32 [K02911]
- rpmG (LRHK_1889): large subunit ribosomal protein L33 [K02913]
- rpmH (LRHK_3035): large subunit ribosomal protein L34 [K02914]
- rpmI (LRHK_1715): large subunit ribosomal protein L35 [K02916]
- rplD (LRHK_2497): large subunit ribosomal protein L4 [K02926]
- rplE (LRHK_2486): large subunit ribosomal protein L5 [K02931]
- rplF (LRHK_2484): large subunit ribosomal protein L6 [K02933]
- rplL (LRHK_2275): large subunit ribosomal protein L7/L12 [K02935]
- rplI (LRHK_126): large subunit ribosomal protein L9 [K02939]
- rpsA (LRHK_1383): small subunit ribosomal protein S1 [K02945]
- rpsJ (LRHK_2499): small subunit ribosomal protein S10 [K02946]
- rpsK (LRHK_2475): small subunit ribosomal protein S11 [K02948]
- rpsL (LRHK_2506): small subunit ribosomal protein S12 [K02950]
- rpsM (LRHK_2476): small subunit ribosomal protein S13 [K02952]
- rpsN2 (LRHK_2433): small subunit ribosomal protein S14 [K02954]
- rpsN2 (LRHK_900): small subunit ribosomal protein S14 [K02954]
- rpsO (LRHK_1331): small subunit ribosomal protein S15 [K02956]
- rpsP (LRHK_1614): small subunit ribosomal protein S16 [K02959]
- rpsQ (LRHK_2489): small subunit ribosomal protein S17 [K02961]
- rpsR (LRHK_14): small subunit ribosomal protein S18 [K02963]
- rpsS (LRHK_2494): small subunit ribosomal protein S19 [K02965]
- rpsB (LRHK_1599): small subunit ribosomal protein S2 [K02967]
- rpsT (LRHK_1330): small subunit ribosomal protein S20 [K02968]
- rpsU (LRHK_1527): small subunit ribosomal protein S21 [K02970]
- rpsC (LRHK_2492): small subunit ribosomal protein S3 [K02982]
- rpsD (LRHK_1244): small subunit ribosomal protein S4 [K02986]
- rpsE (LRHK_2482): small subunit ribosomal protein S5 [K02988]
- rpsF (LRHK_12): small subunit ribosomal protein S6 [K02990]
- rpsG (LRHK_2505): small subunit ribosomal protein S7 [K02992]
- rpsH (LRHK_2485): small subunit ribosomal protein S8 [K02994]
- rpsI (LRHK_2460): small subunit ribosomal protein S9 [K02996]
